Cobalamin transport and metabolism - Streptomyces sp. YIM 121038
KEGG pathway styi04980
Organism: Streptomyces sp. YIM 121038 (Prokaryotes > Bacteria > Actinomycetota > Streptomyces)
Derived from the reference map by orthology, which does not show that the pathway is active here.
Class: Organismal Systems > Digestive system

## Interactions and regulation (reference wiring, genes placed by orthology)
* C9F11_27830 [MMAB] activates Cob(II)alamin by binding.
* Cobamide coenzyme activates mutA/mutB.
* Cobamide coenzyme binds C9F11_06465 [MMAA]/C9F11_27920 [MMAA].
* C9F11_06465 [MMAA]/C9F11_27920 [MMAA] binds mutA/mutB.

## Genes
* C9F11_27830: Cob(I)yrinic acid a,c-diamide adenosyltransferase [K00798; EC 2.5.1.17]
* C9F11_06465: putative GTPase [K07588; EC 3.6.5.-]
* C9F11_27920: putative GTPase [K07588; EC 3.6.5.-]
* mutA (C9F11_06455): (GenBank) Methylmalonyl-CoA mutase small subunit [K01847; EC 5.4.99.2]
* mutB (C9F11_06460): (GenBank) Methylmalonyl-CoA mutase large subunit [K01847; EC 5.4.99.2]
* metH (C9F11_08660): (GenBank) Methionine synthase [K00548; EC 2.1.1.13]
